Cardiolipin Biosynthesis CL(i-13:0/i-20:0/i-18:0/a-21:0) (SMP0059732, PW060676)

Organism: Homo sapiens
Category: Disease

Description
Cardiolipin (CL) is an important component of the inner mitochondrial membrane where it constitutes about 20% of the total lipid composition. It is essential for the optimal function of numerous enzymes that are involved in mitochondrial energy metabolism. (Wikipedia) Cardiolipin biosynthesis occurs mainly in the mitochondria, but there also exists an alternative synthesis route for CDP-diacylglycerol that takes place in the endoplasmic reticulum. This second route may supplement this pathway. All membrane-localized enzymes are coloured dark green in the image. First, dihydroxyacetone phosphate (or glycerone phosphate) from glycolysis is used by the cytosolic enzyme glycerol-3-phosphate dehydrogenase [NAD(+)] to synthesize sn-glycerol 3-phosphate. Second, the mitochondrial outer membrane enzyme glycerol-3-phosphate acyltransferase esterifies an acyl-group to the sn-1 position of sn-glycerol 3-phosphate to form 1-acyl-sn-glycerol 3-phosphate (lysophosphatidic acid or LPA). Third, the enzyme 1-acyl-sn-glycerol-3-phosphate acyltransferase converts LPA into phosphatidic acid (PA or 1,2-diacyl-sn-glycerol 3-phosphate) by esterifying an acyl-group to the sn-2 position of the glycerol backbone. PA is then transferred to the inner mitochondrial membrane to continue cardiolipin synthesis. Fourth, magnesium-dependent phosphatidate cytidylyltransferase catalyzes the conversion of PA into CDP-diacylglycerol. Fifth, CDP-diacylglycerol--glycerol-3-phosphate 3-phosphatidyltransferase synthesizes phosphatidylglycerophosphate (PGP). Sixth, phosphatidylglycerophosphatase and protein-tyrosine phosphatase dephosphorylates PGP to form phosphatidylglycerol (PG). Last, cardiolipin synthase catalyzes the synthesis of cardiolipin by transferring a phosphatidyl group from a second CDP-diacylglycerol to PG. It requires a divalent metal cation cofactor. Newly synthesized cardiolipins undergo remodeling, a process carried out by the enzyme tafazzin. A mutated tafazzin gene disrupts this post-synthetic remodeling and causes Barth syndrome (BTHS), an X-linked human disease (PMID: 16973164). BTHS patients seem to lack acyl specificity and consequently, many potential cardiolipin species can exist (PMID: 16226238).

Steps
1. NADH + Dihydroxyacetone phosphate + Hydrogen Ion => NAD + Glycerol 3-phosphate; catalysed by Glycerol-3-phosphate dehydrogenase [NAD(+)], cytoplasmic (GPD1)
2. Isotridecanoyl-CoA + Glycerol 3-phosphate => Coenzyme A + LPA(i-13:0/0:0); catalysed by Glycerol-3-phosphate acyltransferase 1, mitochondrial (GPAM)
3. LPA(i-13:0/0:0) + Isoeicosanoyl-CoA => Coenzyme A + PA(i-13:0/i-20:0); catalysed by 1-acyl-sn-glycerol-3-phosphate acyltransferase epsilon (AGPAT5)
4. Cytidine triphosphate + PA(i-13:0/i-20:0) => CDP-DG(i-13:0/i-20:0) + Pyrophosphate; catalysed by Phosphatidate cytidylyltransferase 2 (CDS2); EC 2.7.7.41
5. CDP-DG(i-13:0/i-20:0) + Glycerol 3-phosphate => Cytidine monophosphate + PGP(i-13:0/i-20:0); catalysed by CDP-diacylglycerol--glycerol-3-phosphate 3-phosphatidyltransferase, mitochondrial (PGS1); EC 2.7.8.5
6. Water + PGP(i-13:0/i-20:0) => PG(i-13:0/i-20:0) + Phosphate; catalysed by Phosphatidylglycerophosphatase and protein-tyrosine phosphatase 1 (PTPMT1)
7. CDP-DG(i-18:0/a-21:0) + PG(i-13:0/i-20:0) => Cytidine monophosphate + CL(i-13:0/i-20:0/i-18:0/a-21:0); catalysed by Cardiolipin synthase (CRLS1)

Linked pathways
Glycolysis via Dihydroxyacetone phosphate

Proteins
Phosphatidate cytidylyltransferase 2 (CDS2, O95674); Cardiolipin synthase (CRLS1, Q9UJA2); CDP-diacylglycerol--glycerol-3-phosphate 3-phosphatidyltransferase, mitochondrial (PGS1, Q32NB8); Glycerol-3-phosphate acyltransferase 1, mitochondrial (GPAM, Q9HCL2); Glycerol-3-phosphate dehydrogenase [NAD(+)], cytoplasmic (GPD1, P21695); Phosphatidylglycerophosphatase and protein-tyrosine phosphatase 1 (PTPMT1, Q8WUK0); 1-acyl-sn-glycerol-3-phosphate acyltransferase epsilon (AGPAT5, Q9NUQ2)

Metabolites
CDP-DG(i-13:0/i-20:0); CDP-DG(i-18:0/a-21:0); CL(i-13:0/i-20:0/i-18:0/a-21:0); Coenzyme A; Cytidine monophosphate; Cytidine triphosphate; Dihydroxyacetone phosphate; Glycerol 3-phosphate; Hydrogen Ion; Isoeicosanoyl-CoA; Isotridecanoyl-CoA; LPA(i-13:0/0:0); NAD; NADH; PA(i-13:0/i-20:0); PG(i-13:0/i-20:0); PGP(i-13:0/i-20:0); Phosphate; Pyrophosphate; Water

References
PMID 16678169, PMID 21173190, PMID 22409430, PMID 18238778, PMID 16460752, PMID 24549054, PMID 7772607, PMID 14702039, PMID 17974005